# Microbial metabolism in diverse environments - Apodemus sylvaticus (European woodmouse)
KEGG pathway asyl01120
Organism: Apodemus sylvaticus (European woodmouse) (Eukaryotes > Animals > Mammals > Rodents)
The steps and any description are KEGG's general ones. This genome's genes are matched to them by orthology.
Class: Pathway map

## Pentose phosphate pathway (Pentose phosphate cycle) (module M00004, complete in this genome)
(1) beta-D-Glucose 6-phosphate <=> D-Glucono-1,5-lactone 6-phosphate. beta-D-Glucose 6-phosphate + NADP+ <=> D-Glucono-1,5-lactone 6-phosphate + NADPH + H+ (R02736, EC 1.1.1.363, 1.1.1.49). Catalysed by glucose-6-phosphate 1-dehydrogenase: G6pd (127675792). Alternatively: beta-D-Glucose 6-phosphate + NAD+ <=> D-Glucono-1,5-lactone 6-phosphate + NADH + H+ (R10907, EC 1.1.1.363). Catalysed by glucose-6-phosphate 1-dehydrogenase: G6pd.
(2) D-Glucono-1,5-lactone 6-phosphate <=> 6-Phospho-D-gluconate. D-Glucono-1,5-lactone 6-phosphate + H2O <=> 6-Phospho-D-gluconate (R02035, EC 3.1.1.31). Catalysed by 6-phosphogluconolactonase: Pgls (127668891).
(3) 6-Phospho-D-gluconate <=> D-Ribulose 5-phosphate. 6-Phospho-D-gluconate + NADP+ <=> D-Ribulose 5-phosphate + CO2 + NADPH + H+ (R01528, EC 1.1.1.44). Catalysed by 6-phosphogluconate dehydrogenase: Pgd (127681674). Alternatively: 6-Phospho-D-gluconate + NAD+ <=> D-Ribulose 5-phosphate + CO2 + NADH + H+ (R10221, EC 1.1.1.343). Catalysed by 6-phosphogluconate dehydrogenase: Pgd.
(4) D-Ribulose 5-phosphate <=> D-Xylulose 5-phosphate (R01529, EC 5.1.3.1). Catalysed by ribulose-phosphate 3-epimerase: Rpe (127692934).
(5) From the product of step 3: D-Ribulose 5-phosphate <=> D-Ribose 5-phosphate. D-Ribose 5-phosphate <=> D-Ribulose 5-phosphate (R01056, EC 5.3.1.6). Catalysed by ribose 5-phosphate isomerase A: Rpia (127677134).
(6) D-Ribose 5-phosphate + D-Xylulose 5-phosphate <=> Sedoheptulose 7-phosphate + D-Glyceraldehyde 3-phosphate. Sedoheptulose 7-phosphate + D-Glyceraldehyde 3-phosphate <=> D-Ribose 5-phosphate + D-Xylulose 5-phosphate (R01641, EC 2.2.1.1). Catalysed by transketolase: Tktl2 (127668848), Tktl1 (127674318), Tkt (127690560).
(7) Sedoheptulose 7-phosphate + D-Glyceraldehyde 3-phosphate <=> D-Erythrose 4-phosphate + D-Fructose 6-phosphate (R08575, EC 2.2.1.2). Catalysed by transaldolase: Taldo1 (127694098).
(8) D-Erythrose 4-phosphate + D-Xylulose 5-phosphate <=> D-Fructose 6-phosphate + D-Glyceraldehyde 3-phosphate. D-Fructose 6-phosphate + D-Glyceraldehyde 3-phosphate <=> D-Erythrose 4-phosphate + D-Xylulose 5-phosphate (R01067, EC 2.2.1.1). Catalysed by transketolase: Tktl2, Tktl1, Tkt.
(9) D-Fructose 6-phosphate <=> alpha-D-Glucose 6-phosphate. alpha-D-Glucose 6-phosphate <=> D-Fructose 6-phosphate (R13199, EC 5.3.1.9). Catalysed by glucose-6-phosphate isomerase: Gpi (127671031).
(10) alpha-D-Glucose 6-phosphate <=> beta-D-Glucose 6-phosphate (R02739, EC 5.3.1.9). Catalysed by glucose-6-phosphate isomerase: Gpi.

## Reductive pentose phosphate cycle (Calvin cycle) (module M00165, partly present)
(1) CO2 + D-Ribulose 1,5-bisphosphate <=> 3-Phospho-D-glycerate. Reaction R00024. No gene is listed for this step.
(2) 3-Phospho-D-glycerate <=> 3-Phospho-D-glyceroyl phosphate. ATP + 3-Phospho-D-glycerate <=> ADP + 3-Phospho-D-glyceroyl phosphate (R01512, EC 2.7.2.3). Catalysed by phosphoglycerate kinase: 127667648, Pgk1 (127675113), Pgk2 (127693025).
(3) 3-Phospho-D-glyceroyl phosphate <=> D-Glyceraldehyde 3-phosphate. D-Glyceraldehyde 3-phosphate + Orthophosphate + NAD+ <=> 3-Phospho-D-glyceroyl phosphate + NADH + H+ (R01061, EC 1.2.1.12). Catalysed by glyceraldehyde 3-phosphate dehydrogenase (phosphorylating): 127668468, 127670524, 127674452, 127678066, Gapdh (127679214), 127687982, 127692080, 127696751, 127697050.
(4) D-Glyceraldehyde 3-phosphate <=> Glycerone phosphate (R01015, EC 5.3.1.1). Catalysed by triosephosphate isomerase (TIM): Tpi1 (127679191).
(5) D-Glyceraldehyde 3-phosphate + Glycerone phosphate <=> D-Fructose 1,6-bisphosphate. D-Fructose 1,6-bisphosphate <=> Glycerone phosphate + D-Glyceraldehyde 3-phosphate (R01068, EC 4.1.2.13). Catalysed by fructose-bisphosphate aldolase, class I: Aldob (127679899), 127686667, Aldoc (127693818), Aldoa (127696307).
(6) D-Fructose 1,6-bisphosphate <=> D-Fructose 6-phosphate. D-Fructose 1,6-bisphosphate + H2O <=> D-Fructose 6-phosphate + Orthophosphate (R00762, EC 3.1.3.11). Catalysed by fructose-1,6-bisphosphatase I: 127664661, Fbp2 (127664748).
(7) D-Fructose 6-phosphate + D-Glyceraldehyde 3-phosphate <=> D-Erythrose 4-phosphate + D-Xylulose 5-phosphate. Reaction R01067 (Tktl2, Tktl1, Tkt), as in step 8 of module M00004.
(8) D-Erythrose 4-phosphate + Glycerone phosphate <=> Sedoheptulose 1,7-bisphosphate. Sedoheptulose 1,7-bisphosphate <=> Glycerone phosphate + D-Erythrose 4-phosphate (R01829, EC 4.1.2.13). Catalysed by fructose-bisphosphate aldolase, class I: Aldob, 127686667, Aldoc, Aldoa.
(9) From the product of step 7: D-Erythrose 4-phosphate + D-Fructose 6-phosphate <=> Sedoheptulose 7-phosphate + D-Glyceraldehyde 3-phosphate. Reaction R08575 (Taldo1), as in step 7 of module M00004.
(10) From the product of step 8: Sedoheptulose 1,7-bisphosphate <=> Sedoheptulose 7-phosphate. Reaction R01845. No gene is listed for this step.
(11) Sedoheptulose 7-phosphate + D-Glyceraldehyde 3-phosphate <=> D-Ribose 5-phosphate + D-Xylulose 5-phosphate. Reaction R01641 (Tktl2, Tktl1, Tkt), as in step 6 of module M00004.
(12) D-Ribose 5-phosphate <=> D-Ribulose 5-phosphate. Reaction R01056 (Rpia), as in step 5 of module M00004.
(13) From the product of step 11: D-Xylulose 5-phosphate <=> D-Ribulose 5-phosphate. Reaction R01529 (Rpe), as in step 4 of module M00004.
(14) D-Ribulose 5-phosphate <=> D-Ribulose 1,5-bisphosphate. Reaction R01523. No gene is listed for this step.

## Further reactions
Acetyl-CoA <=> Malonyl-CoA. ATP + Acetyl-CoA + HCO3- <=> ADP + Orthophosphate + Malonyl-CoA (R00742, EC 6.4.1.2). Catalysed by acetyl-CoA carboxylase / biotin carboxylase 2: Acacb (127673395); acetyl-CoA carboxylase / biotin carboxylase 1: Acaca (127693218).
3-Hydroxypropionyl-CoA <=> Propenoyl-CoA. 3-Hydroxypropionyl-CoA <=> Propenoyl-CoA + H2O (R03045, EC 4.2.1.17). Catalysed by enoyl-CoA hydratase: Echs1 (127694585); enoyl-CoA hydratase / 3-hydroxyacyl-CoA dehydrogenase / 3,2-trans-enoyl-CoA isomerase: Ehhadh (127666201); enoyl-CoA hydratase / long-chain 3-hydroxyacyl-CoA dehydrogenase: Hadha (127687509).
Propanoyl-CoA <=> (S)-Methylmalonyl-CoA. ATP + Propanoyl-CoA + HCO3- <=> ADP + Orthophosphate + (S)-Methylmalonyl-CoA (R01859, EC 6.4.1.3). Catalysed by propionyl-CoA carboxylase alpha subunit: Pcca (127691004); propionyl-CoA carboxylase beta subunit: Pccb (127688664).
(S)-Methylmalonyl-CoA <=> (R)-Methylmalonyl-CoA. (R)-Methylmalonyl-CoA <=> (S)-Methylmalonyl-CoA (R02765, EC 5.1.99.1). Catalysed by methylmalonyl-CoA/ethylmalonyl-CoA epimerase: Mcee (127667980).
(R)-Methylmalonyl-CoA <=> Succinyl-CoA (R00833, EC 5.4.99.2). Catalysed by methylmalonyl-CoA mutase: Mmut (127692286).
Succinate <=> Fumarate. Quinone + Succinate <=> Hydroquinone + Fumarate (R02164, EC 1.3.5.1). Catalysed by succinate dehydrogenase (ubiquinone) flavoprotein subunit: Sdha (127666597); succinate dehydrogenase (ubiquinone) iron-sulfur subunit: Sdhb (127681553); succinate dehydrogenase (ubiquinone) cytochrome b560 subunit: Sdhc (127697324); succinate dehydrogenase (ubiquinone) membrane anchor subunit: Sdhd (127689099).
Fumarate <=> (S)-Malate. (S)-Malate <=> Fumarate + H2O (R01082, EC 4.2.1.2). Catalysed by fumarate hydratase, class II: Fh (127697452).
Crotonoyl-CoA <=> (S)-3-Hydroxybutanoyl-CoA. (S)-3-Hydroxybutanoyl-CoA <=> Crotonoyl-CoA + H2O (R03026, EC 4.2.1.17). Catalysed by enoyl-CoA hydratase: Echs1; enoyl-CoA hydratase / 3-hydroxyacyl-CoA dehydrogenase / 3,2-trans-enoyl-CoA isomerase: Ehhadh; enoyl-CoA hydratase / long-chain 3-hydroxyacyl-CoA dehydrogenase: Hadha.
(S)-3-Hydroxybutanoyl-CoA <=> Acetoacetyl-CoA. (S)-3-Hydroxybutanoyl-CoA + NAD+ <=> Acetoacetyl-CoA + NADH + H+ (R01975, EC 1.1.1.35). Catalysed by 3-hydroxyacyl-CoA dehydrogenase: Hadh (127682686); enoyl-CoA hydratase / 3-hydroxyacyl-CoA dehydrogenase / 3,2-trans-enoyl-CoA isomerase: Ehhadh.
Acetoacetyl-CoA <=> Acetyl-CoA. 2 Acetyl-CoA <=> CoA + Acetoacetyl-CoA (R00238, EC 2.3.1.9). Catalysed by acetyl-CoA C-acetyltransferase: Acat2 (127673556), Acat1 (127689065).
Pyruvate <=> Oxaloacetate. ATP + Pyruvate + HCO3- <=> ADP + Orthophosphate + Oxaloacetate (R00344, EC 6.4.1.1). Catalysed by pyruvate carboxylase: Pc (127692721).
Oxaloacetate <=> (S)-Malate. (S)-Malate + NAD+ <=> Oxaloacetate + NADH + H+ (R00342, EC 1.1.1.37). Catalysed by malate dehydrogenase: Mdh1 (127696080); malate dehydrogenase: Mdh2 (127672705).
2-Oxoglutarate <=> Isocitrate. Isocitrate + NADP+ <=> 2-Oxoglutarate + CO2 + NADPH + H+ (R00267, EC 1.1.1.42). Catalysed by isocitrate dehydrogenase: Idh2 (127667065), Idh1 (127692623).
Isocitrate <=> cis-Aconitate. Isocitrate <=> cis-Aconitate + H2O (R01900, EC 4.2.1.3). Catalysed by aconitate hydratase: Aco2 (127667712), Aco1 (127680642).
cis-Aconitate <=> Citrate. Citrate <=> cis-Aconitate + H2O (R01325, EC 4.2.1.3). Catalysed by aconitate hydratase: Aco2, Aco1.
Citrate <=> Acetyl-CoA. ATP + Citrate + CoA <=> ADP + Orthophosphate + Acetyl-CoA + Oxaloacetate (R00352, EC 2.3.3.8). Catalysed by ATP citrate (pro-S)-lyase: Acly (127693336).
(2S)-Ethylmalonyl-CoA <=> (2R)-Ethylmalonyl-CoA (R09979, EC 5.1.99.1). Catalysed by methylmalonyl-CoA/ethylmalonyl-CoA epimerase: Mcee.
Oxaloacetate + Acetyl-CoA <=> Citrate. Citrate + CoA <=> Acetyl-CoA + H2O + Oxaloacetate (R00351, EC 2.3.3.1). Catalysed by citrate synthase: Cs (127670460), 127670805.
Isocitrate <=> Oxalosuccinate. Isocitrate + NADP+ <=> Oxalosuccinate + NADPH + H+ (R01899, EC 1.1.1.42). Catalysed by isocitrate dehydrogenase: Idh2, Idh1.
Oxalosuccinate <=> 2-Oxoglutarate. Oxalosuccinate <=> 2-Oxoglutarate + CO2 (R00268, EC 1.1.1.42). Catalysed by isocitrate dehydrogenase: Idh2, Idh1.
2-Oxoglutarate <=> L-Glutamate. L-Glutamate + NADP+ + H2O <=> 2-Oxoglutarate + Ammonia + NADPH + H+ (R00248, EC 1.4.1.3). Catalysed by glutamate dehydrogenase (NAD(P)+): Glud1 (127690632).
Glutaryl-CoA <=> Crotonoyl-CoA. Glutaryl-CoA + Electron-transferring flavoprotein <=> Crotonoyl-CoA + Reduced electron-transferring flavoprotein + CO2 (R02488, EC 1.3.8.6). Catalysed by glutaryl-CoA dehydrogenase: Gcdh (127671491).
L-2-Aminoadipate <=> 2-Oxoadipate. L-2-Aminoadipate + 2-Oxoglutarate <=> 2-Oxoadipate + L-Glutamate (R01939, EC 2.6.1.39). Catalysed by kynurenine/2-aminoadipate aminotransferase: Aadat (127668779).
Glycine <=> L-Serine. 5,10-Methylenetetrahydrofolate + Glycine + H2O <=> Tetrahydrofolate + L-Serine (R00945, EC 2.1.2.1). Catalysed by glycine hydroxymethyltransferase: Shmt2 (127670928), Shmt1 (127695181).
L-Serine <=> Hydroxypyruvate. L-Serine + Glyoxylate <=> Hydroxypyruvate + Glycine (R00588, EC 2.6.1.45). Catalysed by alanine-glyoxylate transaminase / serine-glyoxylate transaminase / serine-pyruvate transaminase: Agxt (127692892).
Hydroxypyruvate <=> D-Glycerate. D-Glycerate + NAD+ <=> Hydroxypyruvate + NADH + H+ (R01388, EC 1.1.1.81). Catalysed by glyoxylate/hydroxypyruvate reductase: Grhpr (127680744).
D-Glycerate <=> 2-Phospho-D-glycerate. D-Glycerate + ATP <=> 2-Phospho-D-glycerate + ADP (R08572, EC 2.7.1.165). Catalysed by glycerate 2-kinase: Glyctk (127688614).
2-Phospho-D-glycerate <=> Phosphoenolpyruvate. 2-Phospho-D-glycerate <=> Phosphoenolpyruvate + H2O (R00658, EC 4.2.1.11). Catalysed by enolase 1/2/3: Eno2 (127679189), Eno1 (127681697), Eno3 (127695084).
5-Carboxy-2-pentenoyl-CoA <=> (3S)-3-Hydroxyadipyl-CoA. 5-Carboxy-2-pentenoyl-CoA + H2O <=> (3S)-3-Hydroxyadipyl-CoA (R06942, EC 4.2.1.17). Catalysed by enoyl-CoA hydratase: Echs1; enoyl-CoA hydratase / 3-hydroxyacyl-CoA dehydrogenase / 3,2-trans-enoyl-CoA isomerase: Ehhadh; enoyl-CoA hydratase / long-chain 3-hydroxyacyl-CoA dehydrogenase: Hadha.
(3S)-3-Hydroxyadipyl-CoA <=> 3-Oxoadipyl-CoA. (3S)-3-Hydroxyadipyl-CoA + NAD+ <=> 3-Oxoadipyl-CoA + NADH + H+ (R06941, EC 1.1.1.35). Catalysed by 3-hydroxyacyl-CoA dehydrogenase: Hadh; enoyl-CoA hydratase / 3-hydroxyacyl-CoA dehydrogenase / 3,2-trans-enoyl-CoA isomerase: Ehhadh.
Oxaloacetate <=> L-Aspartate. L-Aspartate + 2-Oxoglutarate <=> Oxaloacetate + L-Glutamate (R00355, EC 2.6.1.1). Catalysed by aspartate aminotransferase, cytoplasmic: Got1l1 (127668704), Got1 (127687162); aspartate aminotransferase, mitochondrial: Got2 (127671748).
Pyruvate <=> L-Alanine. L-Alanine + 2-Oxoglutarate <=> Pyruvate + L-Glutamate (R00258, EC 2.6.1.2). Catalysed by alanine transaminase: Gpt (127667549), Gpt2 (127671836).
Acetate <=> Acetyl-CoA. ATP + Acetate + CoA <=> AMP + Diphosphate + Acetyl-CoA (R00235, EC 6.2.1.1). Catalysed by acetyl-CoA synthetase: Acss1 (127686042), Acss2 (127686128).
Formate + Tetrahydrofolate <=> 10-Formyltetrahydrofolate. Tetrahydrofolate + Formate + ATP <=> ADP + Orthophosphate + 10-Formyltetrahydrofolate (R00943, EC 6.3.4.3). Catalysed by methylenetetrahydrofolate dehydrogenase (NADP+) / methenyltetrahydrofolate cyclohydrolase / formyltetrahydrofolate synthetase: Mthfd1 (127687222).
10-Formyltetrahydrofolate <=> 5,10-Methenyltetrahydrofolate. 5,10-Methenyltetrahydrofolate + H2O <=> 10-Formyltetrahydrofolate + H+ (R01655, EC 3.5.4.9). Catalysed by methylenetetrahydrofolate dehydrogenase (NADP+) / methenyltetrahydrofolate cyclohydrolase / formyltetrahydrofolate synthetase: Mthfd1.
5,10-Methenyltetrahydrofolate <=> 5,10-Methylenetetrahydrofolate. 5,10-Methylenetetrahydrofolate + NADP+ <=> 5,10-Methenyltetrahydrofolate + NADPH (R01220, EC 1.5.1.5). Catalysed by methylenetetrahydrofolate dehydrogenase (NADP+) / methenyltetrahydrofolate cyclohydrolase / formyltetrahydrofolate synthetase: Mthfd1.
(2R)-3-Sulfolactate <=> 3-Sulfopyruvate. (2R)-3-Sulfolactate + NAD+ <=> 3-Sulfopyruvate + NADH + H+ (R07136, EC 1.1.1.37). Catalysed by malate dehydrogenase: Mdh1; malate dehydrogenase: Mdh2.
3-Oxopropanoate <=> Acetyl-CoA. 3-Oxopropanoate + CoA + NAD+ <=> Acetyl-CoA + CO2 + NADH + H+ (R00705, EC 1.2.1.18, 1.2.1.27). Catalysed by malonate-semialdehyde dehydrogenase (acetylating) / methylmalonate-semialdehyde dehydrogenase: Aldh6a1 (127687124).
3-Oxopropanoate <=> Acetyl-CoA. 3-Oxopropanoate + CoA + NADP+ <=> Acetyl-CoA + CO2 + NADPH + H+ (R00706, EC 1.2.1.18). Catalysed by malonate-semialdehyde dehydrogenase (acetylating) / methylmalonate-semialdehyde dehydrogenase: Aldh6a1.
Glycerone <=> Glycerone phosphate. ATP + Glycerone <=> ADP + Glycerone phosphate (R01011, EC 2.7.1.29). Catalysed by triose/dihydroxyacetone kinase / FAD-AMP lyase (cyclizing): Tkfc (127690505).
D-Fructose 6-phosphate <=> D-Fructose 1,6-bisphosphate. ATP + D-Fructose 6-phosphate <=> ADP + D-Fructose 1,6-bisphosphate (R00756, EC 2.7.1.11). Catalysed by 6-phosphofructokinase 1: Pfkp (127664629), Pfkm (127668040), Pfkl (127669965).
(S)-Malate <=> Pyruvate + CO2. (S)-Malate + NADP+ <=> Pyruvate + CO2 + NADPH + H+ (R00216, EC 1.1.1.40). Catalysed by malate dehydrogenase (oxaloacetate-decarboxylating)(NADP+): Me3 (127666257), Me1 (127688755).
Sulfate <=> Adenylyl sulfate. ATP + Sulfate <=> Diphosphate + Adenylyl sulfate (R00529, EC 2.7.7.4). Catalysed by 3'-phosphoadenosine 5'-phosphosulfate synthase: Papss1 (127682682), Papss2 (127688464).
Adenylyl sulfate <=> 3'-Phosphoadenylyl sulfate. ATP + Adenylyl sulfate <=> ADP + 3'-Phosphoadenylyl sulfate (R00509, EC 2.7.1.25). Catalysed by 3'-phosphoadenosine 5'-phosphosulfate synthase: Papss1, Papss2.
Acetaldehyde <=> Acetate. Acetaldehyde + NAD+ + H2O <=> Acetate + NADH + H+ (R00710, EC 1.2.1.3). Catalysed by aldehyde dehydrogenase (NAD+): Aldh2 (127672736), Aldh1b1 (127680752), Aldh3a2 (127694236); aldehyde dehydrogenase family 9 member A1: Aldh9a1 (127697407); aldehyde dehydrogenase family 7 member A1: Aldh7a1 (127663912).
Acetaldehyde <=> Acetate. Acetaldehyde + NADP+ + H2O <=> Acetate + NADPH + H+ (R00711, EC 1.2.1.5). Catalysed by aldehyde dehydrogenase (NAD(P)+): 127693169, 127693205, Aldh3b1 (127693270), Aldh3a1 (127694407).
Ethylene oxide <=> Ethylene glycol. Ethylene oxide + H2O <=> Ethylene glycol (R05842, EC 3.3.2.10). Catalysed by soluble epoxide hydrolase / lipid-phosphate phosphatase: Ephx2 (127691383).
Glycolate <=> Glyoxylate. Glycolate + NADP+ <=> Glyoxylate + NADPH + H+ (R00465, EC 1.1.1.79). Catalysed by glyoxylate/hydroxypyruvate reductase: Grhpr.
Glycolate <=> Glyoxylate. Glycolate + Oxygen <=> Glyoxylate + Hydrogen peroxide (R00475, EC 1.1.3.15). Catalysed by (S)-2-hydroxy-acid oxidase: Hao2 (127682168), Hao1 (127684584).
Succinate <=> Succinyl-CoA. ITP + Succinate + CoA <=> IDP + Orthophosphate + Succinyl-CoA (R00727, EC 6.2.1.4). Catalysed by succinyl-CoA synthetase alpha subunit: Suclg1 (127678796); succinyl-CoA synthetase beta subunit: Suclg2 (127678974), Sucla2 (127691305).
Fumarate + Acetoacetate <=> 4-Fumarylacetoacetate. Acetoacetate + Fumarate <=> 4-Fumarylacetoacetate + H2O (R01364, EC 3.7.1.2). Catalysed by fumarylacetoacetase: Fah (127666489).
Pyruvate <=> Phosphoenolpyruvate. ATP + Pyruvate <=> ADP + Phosphoenolpyruvate (R00200, EC 2.7.1.40). Catalysed by pyruvate kinase: Pkm (127688963).
Pyruvate <=> Acetyl-CoA. Pyruvate + CoA + NAD+ <=> Acetyl-CoA + CO2 + NADH + H+ (R00209, EC 1.2.1.104). Catalysed by pyruvate dehydrogenase E1 component subunit alpha: Pdha1 (127674921), Pdha2 (127682069), 127688666; pyruvate dehydrogenase E1 component subunit beta: Pdhb (127690665); dihydrolipoyl dehydrogenase: Dld (127687406); pyruvate dehydrogenase E2 component (dihydrolipoyllysine-residue acetyltransferase): Dlat (127689094).
Succinate semialdehyde <=> Succinate. Succinate semialdehyde + NAD+ + H2O <=> Succinate + NADH + H+ (R00713, EC 1.2.1.24). Catalysed by succinate-semialdehyde dehydrogenase: Aldh5a1 (127664889).
Oxaloacetate <=> Phosphoenolpyruvate. GTP + Oxaloacetate <=> GDP + Phosphoenolpyruvate + CO2 (R00431, EC 4.1.1.32). Catalysed by phosphoenolpyruvate carboxykinase (GTP): Pck1 (127684719), Pck2 (127691531).
Oxaloacetate <=> Phosphoenolpyruvate. ITP + Oxaloacetate <=> IDP + Phosphoenolpyruvate + CO2 (R00726, EC 4.1.1.32). Catalysed by phosphoenolpyruvate carboxykinase (GTP): Pck1, Pck2.
L-Glutamate <=> 2-Oxoglutarate. L-Glutamate + NAD+ + H2O <=> 2-Oxoglutarate + Ammonia + NADH + H+ (R00243, EC 1.4.1.3). Catalysed by glutamate dehydrogenase (NAD(P)+): Glud1.
2-Oxoglutarate <=> Succinyl-CoA. 2-Oxoglutarate + CoA + NAD+ <=> Succinyl-CoA + CO2 + NADH + H+ (R08549, EC 1.2.1.105). Catalysed by 2-oxoglutarate dehydrogenase E1 component: Ogdhl (127691047), Ogdh (127696687); dihydrolipoyl dehydrogenase: Dld; 2-oxoglutarate dehydrogenase E2 component (dihydrolipoamide succinyltransferase): Dlst (127687112).
L-Glutamate <=> 4-Aminobutanoate. L-Glutamate <=> 4-Aminobutanoate + CO2 (R00261, EC 4.1.1.15). Catalysed by glutamate decarboxylase: Gad2 (127664805), Gad1 (127685443).
4-Aminobutanoate <=> Succinate semialdehyde. 4-Aminobutanoate + 2-Oxoglutarate <=> Succinate semialdehyde + L-Glutamate (R01648, EC 2.6.1.19). Catalysed by 4-aminobutyrate aminotransferase / (S)-3-amino-2-methylpropionate transaminase: Abat (127693768).
L-Glutamate <=> L-Glutamyl-tRNA(Glu). tRNA(Glu) + L-Glutamate + ATP <=> L-Glutamyl-tRNA(Glu) + Diphosphate + AMP (R05578, EC 6.1.1.17). Catalysed by glutamyl-tRNA synthetase: Ears2 (127697022); bifunctional glutamyl/prolyl-tRNA synthetase: Eprs1 (127697108).
5-Aminolevulinate <=> Porphobilinogen. 2 5-Aminolevulinate <=> Porphobilinogen + 2 H2O (R00036, EC 4.2.1.24). Catalysed by porphobilinogen synthase: Alad (127680854).
Porphobilinogen <=> Hydroxymethylbilane. 4 Porphobilinogen + H2O <=> Hydroxymethylbilane + 4 Ammonia (R00084, EC 2.5.1.61). Catalysed by hydroxymethylbilane synthase: Hmbs (127689181).
Hydroxymethylbilane <=> Uroporphyrinogen III. Hydroxymethylbilane <=> Uroporphyrinogen III + H2O (R03165, EC 4.2.1.75). Catalysed by uroporphyrinogen-III synthase: Uros (127694840).
Isocitrate <=> 2-Oxoglutarate. Isocitrate + NAD+ <=> 2-Oxoglutarate + CO2 + NADH + H+ (R00709, EC 1.1.1.41). Catalysed by isocitrate dehydrogenase (NAD+): 127668308, Idh3g (127674991), Idh3b (127685914), Idh3a (127689057).
3-Phospho-D-glycerate <=> 3-Phosphonooxypyruvate. 3-Phospho-D-glycerate + NAD+ <=> 3-Phosphonooxypyruvate + NADH + H+ (R01513, EC 1.1.1.95). Catalysed by D-3-phosphoglycerate dehydrogenase / 2-oxoglutarate reductase: Phgdh (127682910).
D-Ribose 5-phosphate <=> 5-Phospho-alpha-D-ribose 1-diphosphate. ATP + D-Ribose 5-phosphate <=> AMP + 5-Phospho-alpha-D-ribose 1-diphosphate (R01049, EC 2.7.6.1). Catalysed by ribose-phosphate pyrophosphokinase: Prps2 (127674806), Prps1 (127675312), Prps1l1 (127686693), 127687310.
L-Pipecolate <=> (S)-2,3,4,5-Tetrahydropyridine-2-carboxylate. L-Pipecolate + Oxygen <=> (S)-2,3,4,5-Tetrahydropyridine-2-carboxylate + Hydrogen peroxide (R02204, EC 1.5.3.7). Catalysed by sarcosine oxidase / L-pipecolate oxidase: Pipox (127695003).
L-2-Aminoadipate 6-semialdehyde <=> L-2-Aminoadipate. L-2-Aminoadipate 6-semialdehyde + NAD+ + H2O <=> L-2-Aminoadipate + NADH + H+ (R03102, EC 1.2.1.31). Catalysed by aldehyde dehydrogenase family 7 member A1: Aldh7a1.
L-2-Aminoadipate 6-semialdehyde <=> L-2-Aminoadipate. L-2-Aminoadipate 6-semialdehyde + NADP+ + H2O <=> L-2-Aminoadipate + NADPH + H+ (R03103, EC 1.2.1.31). Catalysed by aldehyde dehydrogenase family 7 member A1: Aldh7a1.
L-Serine <=> 5,10-Methylenetetrahydromethanopterin. L-Serine + 5,6,7,8-Tetrahydromethanopterin <=> 5,10-Methylenetetrahydromethanopterin + Glycine + H2O (R09099, EC 2.1.2.1). Catalysed by glycine hydroxymethyltransferase: Shmt2, Shmt1.
2-Phospho-D-glycerate <=> 3-Phospho-D-glycerate (R01518, EC 5.4.2.11). Catalysed by 2,3-bisphosphoglycerate-dependent phosphoglycerate mutase: Pgam1 (127687326), Pgam2 (127695938); bisphosphoglycerate/phosphoglycerate mutase: Bpgm (127678458).
alpha-D-Glucose 6-phosphate <=> beta-D-Fructose 6-phosphate (R02740, EC 5.3.1.9). Catalysed by glucose-6-phosphate isomerase: Gpi.
Homogentisate <=> 4-Maleylacetoacetate. Homogentisate + Oxygen <=> 4-Maleylacetoacetate (R02519, EC 1.13.11.5). Catalysed by homogentisate 1,2-dioxygenase: Hgd (127665809).
4-Maleylacetoacetate <=> 4-Fumarylacetoacetate (R03181, EC 5.2.1.2). Catalysed by maleylacetoacetate isomerase: Gstz1 (127687074).
3-Fumarylpyruvate <=> Fumarate + Pyruvate. 3-Fumarylpyruvate + H2O <=> Fumarate + Pyruvate (R01085, EC 3.7.1.5). Catalysed by acylpyruvate hydrolase: Fahd1 (127693327).
Gentisate aldehyde <=> 2,5-Dihydroxybenzoate. 2,5-Dihydroxybenzoate + Hydrogen peroxide <=> Gentisate aldehyde + Oxygen + H2O (R02657, EC 1.2.3.1). Catalysed by aldehyde oxidase: 127692160, 127692162, 127692638.
S-(Hydroxymethyl)glutathione <=> S-Formylglutathione. S-(Hydroxymethyl)glutathione + NAD+ <=> S-Formylglutathione + NADH + H+ (R06983, EC 1.1.1.284). Catalysed by S-(hydroxymethyl)glutathione dehydrogenase / alcohol dehydrogenase: Adh5 (127682638).
S-Formylglutathione <=> Formate. S-Formylglutathione + H2O <=> Formate + Glutathione (R00527, EC 3.1.2.12). Catalysed by S-formylglutathione hydrolase: Esd (127691299).
5-Methyltetrahydrofolate <=> 5,10-Methylenetetrahydrofolate. 5-Methyltetrahydrofolate + NADP+ <=> 5,10-Methylenetetrahydrofolate + NADPH + H+ (R01224, EC 1.5.1.53). Catalysed by methylenetetrahydrofolate reductase (NADPH): Mthfr (127681655).
D-Gluconic acid <=> 6-Phospho-D-gluconate. ATP + D-Gluconic acid <=> ADP + 6-Phospho-D-gluconate (R01737, EC 2.7.1.12). Catalysed by gluconokinase: Idnk (127665008).
Xanthine <=> Urate. Xanthine + NAD+ + H2O <=> Urate + NADH + H+ (R02103, EC 1.17.1.4). Catalysed by xanthine dehydrogenase/oxidase: Xdh (127687555).
Urate <=> 5-Hydroxyisourate. Urate + Oxygen + H2O <=> 5-Hydroxyisourate + Hydrogen peroxide (R02106, EC 1.7.3.3). Catalysed by urate oxidase: 127682574.
5-Hydroxyisourate <=> 5-Hydroxy-2-oxo-4-ureido-2,5-dihydro-1H-imidazole-5-carboxylate. 5-Hydroxyisourate + H2O <=> 5-Hydroxy-2-oxo-4-ureido-2,5-dihydro-1H-imidazole-5-carboxylate (R06601, EC 3.5.2.17). Catalysed by 5-hydroxyisourate hydrolase: 127678669.
Allantoate <=> (S)-Ureidoglycolate + Urea. Allantoate + H2O <=> (S)-Ureidoglycolate + Urea (R02422, EC 3.5.3.4). Catalysed by allantoicase: Allc (127686704).
Ammonia <=> L-Glutamine. ATP + L-Glutamate + Ammonia <=> ADP + Orthophosphate + L-Glutamine (R00253, EC 6.3.1.2). Catalysed by glutamine synthetase: Glul (127697139).
1,3,7-Trimethyluric acid <=> 3,6,8-Trimethylallantoin. 1,3,7-Trimethyluric acid + Oxygen + 2 H2O <=> 3,6,8-Trimethylallantoin + CO2 + Hydrogen peroxide (R07981, EC 1.7.3.3). Catalysed by urate oxidase: 127682574.
3'-Phosphoadenylyl sulfate <=> Adenylyl sulfate. 3'-Phosphoadenylyl sulfate + H2O <=> Adenylyl sulfate + Orthophosphate (R00508, EC 3.1.3.7). Catalysed by 3'(2'), 5'-bisphosphate nucleotidase: Bpnt1 (127697402); Golgi-resident PAP phosphatase: Bpnt2 (127680522).
Sulfite <=> Sulfate. Sulfite + Oxygen + H2O <=> Sulfate + Hydrogen peroxide (R00533, EC 1.8.3.1). Catalysed by sulfite oxidase: Suox (127671064).
Hydrogen sulfide <=> S-Sulfanylglutathione. Hydrogen sulfide + Glutathione + Quinone <=> S-Sulfanylglutathione + Hydroquinone (R11929, EC 1.8.5.8). Catalysed by eukaryotic sulfide quinone oxidoreductase: Sqor (127685832).
S-Sulfanylglutathione <=> Sulfite. S-Sulfanylglutathione + Oxygen + H2O <=> Glutathione + Sulfite (R08678, EC 1.13.11.18). Catalysed by sulfur dioxygenase: Ethe1 (127673607).
Methanethiol <=> Hydrogen sulfide. Methanethiol + Oxygen + H2O <=> Hydrogen sulfide + Formaldehyde + Hydrogen peroxide (R01851, EC 1.8.3.4). Catalysed by methanethiol oxidase: Selenbp1 (127683016).
Thiosulfate <=> Sulfite. Thiosulfate + Cyanide ion <=> Sulfite + Thiocyanate (R01931, EC 2.8.1.1). Catalysed by thiosulfate/3-mercaptopyruvate sulfurtransferase: Mpst (127667628), Tst (127667630).
Carbamoyl phosphate <=> Ammonia + CO2. 2 ATP + Ammonia + CO2 + H2O <=> 2 ADP + Orthophosphate + Carbamoyl phosphate (R00149, EC 6.3.4.16). Catalysed by carbamoyl-phosphate synthase (ammonia): Cps1 (127692324).
D-Glucose 1-phosphate <=> UDP-glucose. UTP + D-Glucose 1-phosphate <=> Diphosphate + UDP-glucose (R00289, EC 2.7.7.9). Catalysed by UTP--glucose-1-phosphate uridylyltransferase: Ugp2 (127696645).
UDP-glucose <=> UDP-glucuronate. UDP-glucose + H2O + 2 NAD+ <=> UDP-glucuronate + 2 NADH + 2 H+ (R00286, EC 1.1.1.22). Catalysed by UDPglucose 6-dehydrogenase: Ugdh (127696350).
O-Phospho-L-serine <=> L-Serine. O-Phospho-L-serine + H2O <=> L-Serine + Orthophosphate (R00582, EC 3.1.3.3). Catalysed by phosphoserine phosphatase: Psph (127672561).
Ethanol <=> Acetaldehyde. Ethanol + NADP+ <=> Acetaldehyde + NADPH + H+ (R00746, EC 1.1.1.2). Catalysed by alcohol dehydrogenase (NADP+): Akr1a1 (127681128).
Ethanol <=> Acetaldehyde. Ethanol + NAD+ <=> Acetaldehyde + NADH + H+ (R00754, EC 1.1.1.1). Catalysed by S-(hydroxymethyl)glutathione dehydrogenase / alcohol dehydrogenase: Adh5.
D-Fructose <=> D-Fructose 1-phosphate. ATP + D-Fructose <=> ADP + D-Fructose 1-phosphate (R00866, EC 2.7.1.3). Catalysed by ketohexokinase: Khk (127687529).
D-Fructose 1-phosphate <=> Glycerone phosphate. D-Fructose 1-phosphate <=> Glycerone phosphate + D-Glyceraldehyde (R02568, EC 4.1.2.13). Catalysed by fructose-bisphosphate aldolase, class I: Aldob, 127686667, Aldoc, Aldoa.
alpha-D-Glucose <=> beta-D-Glucose (R01602, EC 5.1.3.3). Catalysed by aldose 1-epimerase: Galm (127687632).
D-Glucono-1,5-lactone <=> D-Gluconic acid. D-Glucono-1,5-lactone + H2O <=> D-Gluconic acid (R01519, EC 3.1.1.17). Catalysed by gluconolactonase: Rgn (127675106).
beta-D-Glucose <=> beta-D-Glucose 6-phosphate. ATP + beta-D-Glucose <=> ADP + beta-D-Glucose 6-phosphate (R01600, EC 2.7.1.1, 2.7.1.2). Catalysed by hexokinase: Hk3 (127664478), Hkdc1 (127669950), Hk1 (127670150), Hk2 (127678811); glucokinase: Gck (127696780).
beta-D-Glucose <=> beta-D-Glucose 6-phosphate. beta-D-Glucose + ADP <=> beta-D-Glucose 6-phosphate + AMP (R09086, EC 2.7.1.147). Catalysed by ADP-dependent glucokinase: Adpgk (127688970).
alpha-D-Glucose <=> alpha-D-Glucose 6-phosphate. ATP + alpha-D-Glucose <=> ADP + alpha-D-Glucose 6-phosphate (R01786, EC 2.7.1.1, 2.7.1.2). Catalysed by hexokinase: Hk3, Hkdc1, Hk1, Hk2; glucokinase: Gck.
alpha-D-Glucose <=> alpha-D-Glucose 6-phosphate. alpha-D-Glucose + ADP <=> alpha-D-Glucose 6-phosphate + AMP (R09085, EC 2.7.1.147). Catalysed by ADP-dependent glucokinase: Adpgk.
D-Glucose 1-phosphate <=> alpha-D-Glucose 6-phosphate (R00959, EC 5.4.2.2). Catalysed by phosphoglucomutase: Pgm1 (127680986); phosphoglucomutase / phosphopentomutase: Pgm2 (127696176).
Butanoyl-CoA <=> Crotonoyl-CoA. Butanoyl-CoA + FAD <=> FADH2 + Crotonoyl-CoA (R01175, EC 1.3.8.1). Catalysed by butyryl-CoA dehydrogenase: Acads (127673045).
Benzoyl phosphate <=> Benzoate. Benzoyl phosphate + H2O <=> Benzoate + Orthophosphate (R01421, EC 3.6.1.7). Catalysed by acylphosphatase: Acyp1 (127687110), Acyp2 (127696461).
Pyridoxal <=> 4-Pyridoxate. Pyridoxal + Oxygen + H2O <=> 4-Pyridoxate + Hydrogen peroxide (R01709, EC 1.2.3.1). Catalysed by aldehyde oxidase: 127692160, 127692162, 127692638.
Pyridoxamine <=> Pyridoxal. Pyridoxamine + H2O + Oxygen <=> Pyridoxal + Ammonia + Hydrogen peroxide (R01710, EC 1.4.3.5). Catalysed by pyridoxamine 5'-phosphate oxidase: Pnpo (127694858).
Pyridoxine <=> Pyridoxal. Pyridoxine + Oxygen <=> Pyridoxal + Hydrogen peroxide (R01711, EC 1.4.3.5). Catalysed by pyridoxamine 5'-phosphate oxidase: Pnpo.
L-Threonine <=> Glycine. L-Threonine <=> Glycine + Acetaldehyde (R00751, EC 4.1.2.48). Catalysed by threonine aldolase: 127694992.
(S)-Lactate <=> Pyruvate. (S)-Lactate + NAD+ <=> Pyruvate + NADH + H+ (R00703, EC 1.1.1.27). Catalysed by L-lactate dehydrogenase: Ldha (127668659), 127668663, 127668673, 127673948, Ldhb (127679386).
epsilon-Caprolactone <=> 6-Hydroxyhexanoic acid. epsilon-Caprolactone + H2O <=> 6-Hydroxyhexanoic acid (R03751, EC 3.1.1.17). Catalysed by gluconolactonase: Rgn.
6-Hydroxyhexanoic acid <=> Adipate semialdehyde. 6-Hydroxyhexanoic acid + NADP+ <=> Adipate semialdehyde + NADPH + H+ (R05231, EC 1.1.1.2). Catalysed by alcohol dehydrogenase (NADP+): Akr1a1.
3-Hydroxy-3-(4-methylpent-3-en-1-yl)glutaryl-CoA <=> 7-Methyl-3-oxo-6-octenoyl-CoA. 3-Hydroxy-3-(4-methylpent-3-en-1-yl)glutaryl-CoA <=> 7-Methyl-3-oxo-6-octenoyl-CoA + Acetate (R08090, EC 4.1.3.4). Catalysed by hydroxymethylglutaryl-CoA lyase: Hmgcl (127681475), Hmgcll1 (127688800).
3-Hydroxy-5-methylhex-4-enoyl-CoA <=> 5-Methyl-3-oxo-4-hexenoyl-CoA. 3-Hydroxy-5-methylhex-4-enoyl-CoA + NAD+ <=> 5-Methyl-3-oxo-4-hexenoyl-CoA + NADH + H+ (R08094, EC 1.1.1.35). Catalysed by 3-hydroxyacyl-CoA dehydrogenase: Hadh.
O-Phospho-L-serine <=> 3-Phosphonooxypyruvate. O-Phospho-L-serine + 2-Oxoglutarate <=> 3-Phosphonooxypyruvate + L-Glutamate (R04173, EC 2.6.1.52). Catalysed by phosphoserine aminotransferase: Psat1 (127689296).
Protoanemonin <=> cis-Acetylacrylate. Protoanemonin + H2O <=> cis-Acetylacrylate (R05510, EC 3.1.1.45). Catalysed by carboxymethylenebutenolidase: Cmbl (127666517).
cis-4-Carboxymethylenebut-2-en-4-olide <=> 2-Maleylacetate. cis-4-Carboxymethylenebut-2-en-4-olide + H2O <=> 2-Maleylacetate (R03893, EC 3.1.1.45). Catalysed by carboxymethylenebutenolidase: Cmbl.
Chloroacetaldehyde <=> Chloroacetic acid. Chloroacetaldehyde + NAD+ + H2O <=> Chloroacetic acid + NADH + H+ (R05286, EC 1.2.1.3). Catalysed by aldehyde dehydrogenase (NAD+): Aldh2, Aldh1b1, Aldh3a2.
trans-3-Chloro-2-propene-1-ol <=> trans-3-Chloroallyl aldehyde. trans-3-Chloro-2-propene-1-ol + NAD+ <=> trans-3-Chloroallyl aldehyde + NADH + H+ (R05233, EC 1.1.1.1). Catalysed by S-(hydroxymethyl)glutathione dehydrogenase / alcohol dehydrogenase: Adh5.
trans-3-Chloroallyl aldehyde <=> trans-3-Chloroacrylic acid. trans-3-Chloroallyl aldehyde + H2O <=> trans-3-Chloroacrylic acid + 2 H+ (R05237, EC 1.2.1.3). Catalysed by aldehyde dehydrogenase (NAD+): Aldh2, Aldh1b1, Aldh3a2.
cis-3-Chloro-2-propene-1-ol <=> cis-3-Chloroallyl aldehyde. cis-3-Chloro-2-propene-1-ol + NAD+ <=> cis-3-Chloroallyl aldehyde + NADH + H+ (R05234, EC 1.1.1.1). Catalysed by S-(hydroxymethyl)glutathione dehydrogenase / alcohol dehydrogenase: Adh5.
cis-3-Chloroallyl aldehyde <=> cis-3-Chloroacrylic acid. cis-3-Chloroallyl aldehyde + H2O <=> cis-3-Chloroacrylic acid + 2 H+ (R05238, EC 1.2.1.3). Catalysed by aldehyde dehydrogenase (NAD+): Aldh2, Aldh1b1, Aldh3a2.
Phenylacetaldehyde <=> Phenylacetic acid. Phenylacetaldehyde + NAD+ + H2O <=> Phenylacetic acid + NADH + H+ (R02536, EC 1.2.1.5). Catalysed by aldehyde dehydrogenase (NAD(P)+): 127693169, 127693205, Aldh3b1, Aldh3a1.
Phenylacetaldehyde <=> Phenylacetic acid. Phenylacetaldehyde + NADP+ + H2O <=> Phenylacetic acid + NADPH + H+ (R02537, EC 1.2.1.5). Catalysed by aldehyde dehydrogenase (NAD(P)+): 127693169, 127693205, Aldh3b1, Aldh3a1.
cis-2-Chloro-4-carboxymethylenebut-2-en-1,4-olide <=> 2-Chloromaleylacetate. cis-2-Chloro-4-carboxymethylenebut-2-en-1,4-olide + H2O <=> 2-Chloromaleylacetate (R05511, EC 3.1.1.45). Catalysed by carboxymethylenebutenolidase: Cmbl.
trans-4-Carboxymethylenebut-2-en-4-olide <=> 2-Maleylacetate. trans-4-Carboxymethylenebut-2-en-4-olide + H2O <=> 2-Maleylacetate (R06838, EC 3.1.1.45). Catalysed by carboxymethylenebutenolidase: Cmbl.
2,5-Dichloro-carboxymethylenebut-2-en-4-olide <=> 2,5-Dichloro-4-oxohex-2-enedioate. 2,5-Dichloro-carboxymethylenebut-2-en-4-olide + H2O <=> 2,5-Dichloro-4-oxohex-2-enedioate (R06835, EC 3.1.1.45). Catalysed by carboxymethylenebutenolidase: Cmbl.
1-Hydroxymethylnaphthalene <=> 1-Naphthaldehyde. 1-Hydroxymethylnaphthalene + NAD+ <=> 1-Naphthaldehyde + NADH + H+ (R06917, EC 1.1.1.1). Catalysed by S-(hydroxymethyl)glutathione dehydrogenase / alcohol dehydrogenase: Adh5.
(2-Naphthyl)methanol <=> 2-Naphthaldehyde. (2-Naphthyl)methanol + NAD+ <=> 2-Naphthaldehyde + NADH + H+ (R06927, EC 1.1.1.1). Catalysed by S-(hydroxymethyl)glutathione dehydrogenase / alcohol dehydrogenase: Adh5.
5-Fluoromuconolactone <=> 2-Maleylacetate. 5-Fluoromuconolactone + H2O <=> 2-Maleylacetate + Hydrofluoric acid (R08120, EC 3.1.1.45). Catalysed by carboxymethylenebutenolidase: Cmbl.
4-Fluoromuconolactone <=> 2-Maleylacetate. 4-Fluoromuconolactone + H2O <=> 2-Maleylacetate + Hydrofluoric acid (R08121, EC 3.1.1.45). Catalysed by carboxymethylenebutenolidase: Cmbl.
L-Fucose <=> L-Fucono-1,5-lactone. L-Fucose + NAD+ <=> L-Fucono-1,5-lactone + NADH + H+ (R08926, EC 1.1.1.122). Catalysed by D-threo-aldose 1-dehydrogenase: Hsd17b14 (127692906).
L-Fuconate <=> 2-Dehydro-3-deoxy-L-fuconate. L-Fuconate <=> 2-Dehydro-3-deoxy-L-fuconate + H2O (R03688, EC 4.2.1.68). Catalysed by L-fuconate dehydratase: Enosf1 (127692744).
2,3,5-Trichlorodienelactone <=> 2,3,5-Trichloromaleylacetate. 2,3,5-Trichlorodienelactone + H2O <=> 2,3,5-Trichloromaleylacetate (R09136, EC 3.1.1.45). Catalysed by carboxymethylenebutenolidase: Cmbl.
3-Chloro-2-methyldienelactone <=> 3-Chloro-2-methylmaleylacetate. 3-Chloro-2-methyldienelactone + H2O <=> 3-Chloro-2-methylmaleylacetate (R09220, EC 3.1.1.45). Catalysed by carboxymethylenebutenolidase: Cmbl.
2-Chloro-5-methyl-cis-dienelactone <=> 2-Chloro-5-methylmaleylacetate. 2-Chloro-5-methyl-cis-dienelactone + H2O <=> 2-Chloro-5-methylmaleylacetate (R09222, EC 3.1.1.45). Catalysed by carboxymethylenebutenolidase: Cmbl.

## Other genes on the map
Amacr (127667058): alpha-methylacyl-CoA racemase [K01796; EC 5.1.99.4]
Fuom (127694627): L-fucose mutarotase [K02431; EC 5.1.3.29]
Pdhx (127685672): dihydrolipoamide dehydrogenase-binding protein of pyruvate dehydrogenase complex [K13997]

## Modules complete in this genome
Pentose phosphate pathway (Pentose phosphate cycle) (M00004)
Pentose phosphate pathway, oxidative phase, glucose-6P => ribulose-5P (M00006)
Pentose phosphate pathway, non-oxidative phase, fructose-6P => ribose-5P (M00007)
